Formaldehyde assimilation: Ribulose monophosphate pathway in Bacillus anthracis str. 'Ames Ancestor'
Subsystem of Bacillus_anthracis_str._'Ames_Ancestor'_SEED_model (yw595/SEED), a genome-scale metabolic model of Bacillus anthracis str. 'Ames Ancestor'. It holds 8 reactions and 7 genes.

reaction | equation | compartment | EC | gene rule | PMID
rxn00558: D-Glucose-6-phosphate ketol-isomerase | D-glucose-6-phosphate <-> D-fructose-6-phosphate | cytosol | 5.3.1.9 | peg.5050 | -
rxn00555: L-Glutamine:D-fructose-6-phosphate aminotransferase (hexose | L-Glutamine + D-fructose-6-phosphate <-> L-Glutamate + D-Glucosamine phosphate | cytosol | 2.6.1.16 | peg.461 | -
rxn00552: D-Glucosamine-6-phosphate ketol-isomerase(deaminating) | H2O + D-Glucosamine phosphate -> NH3 + D-fructose-6-phosphate | cytosol | 3.5.99.6 | peg.4241 | -
rxn02380: beta-D-Glucose 6-phosphate ketol-isomerase | beta-D-Glucose 6-phosphate <-> D-fructose-6-phosphate | cytosol | 5.3.1.9 | peg.5050 | -
rxn00604: D-Glucose-6-phosphate:NADP+ 1-oxoreductase | NADP + D-glucose-6-phosphate <-> NADPH + H+ + 6-phospho-D-glucono-1-5-lactone | cytosol | 1.1.1.363, 1.1.1.49 | peg.3451 | -
rxn01476: 6-Phospho-D-glucono-1,5-lactone lactonohydrolase | H2O + 6-phospho-D-glucono-1-5-lactone <-> H+ + 6-Phospho-D-gluconate | cytosol | 3.1.1.31 | peg.3445 | -
rxn01115: 6-Phospho-D-gluconate:NADP+ 2-oxidoreductase (decarboxylating) | NADP + 6-Phospho-D-gluconate -> NADPH + CO2 + D-Ribulose5-phosphate | cytosol | 1.1.1.351, 1.1.1.44 | peg.465 | -
rxn00786: D-Fructose-1,6-bisphosphate D-glyceraldehyde-3-phosphate-lyase | D-fructose-1,6-bisphosphate <-> Glycerone-phosphate + Glyceraldehyde3-phosphate | cytosol | 4.1.2.13 | peg.5470 | -

Genes: peg.5050, peg.3451, peg.5470, peg.461, peg.465, peg.3445, peg.4241